A KEGG organism pathway
Organism: Rhodococcus sp. WMMA185 (Prokaryotes > Bacteria > Actinomycetota > Rhodococcus)
Derived from the reference map by orthology, which does not show that the pathway is active here.

Reactions:
UDP-N-acetyl-alpha-D-glucosamine => UDP-N-acetyl-3-(1-carboxyvinyl)-D-glucosamine. Phosphoenolpyruvate + UDP-N-acetyl-alpha-D-glucosamine <=> UDP-N-acetyl-3-(1-carboxyvinyl)-D-glucosamine + Orthophosphate (R00660, EC 2.5.1.7). Catalysed by UDP-N-acetylglucosamine 1-carboxyvinyltransferase: BFN03_11155.
UDP-N-acetyl-3-(1-carboxyvinyl)-D-glucosamine => UDP-N-acetylmuramate. UDP-N-acetylmuramate + NAD+ <=> UDP-N-acetyl-3-(1-carboxyvinyl)-D-glucosamine + NADH + H+ (R03191, EC 1.3.1.98). Catalysed by UDP-N-acetylmuramate dehydrogenase: BFN03_12825.
UDP-N-acetylmuramate => UDP-N-acetylmuramoyl-L-alanine. ATP + UDP-N-acetylmuramate + L-Alanine <=> ADP + Orthophosphate + UDP-N-acetylmuramoyl-L-alanine (R03193, EC 6.3.2.8). Catalysed by UDP-N-acetylmuramate--alanine ligase: BFN03_09500.
UDP-N-acetylmuramoyl-L-alanine => UDP-N-acetylmuramoyl-L-alanyl-D-glutamate. ATP + UDP-N-acetylmuramoyl-L-alanine + D-Glutamate <=> ADP + Orthophosphate + UDP-N-acetylmuramoyl-L-alanyl-D-glutamate (R02783, EC 6.3.2.9). Catalysed by UDP-N-acetylmuramoylalanine--D-glutamate ligase: BFN03_09515.
UDP-N-acetylmuramoyl-L-alanyl-gamma-D-glutamyl-L-lysine + D-Alanyl-D-alanine => UDPMurNAc(oyl-L-Ala-D-gamma-Glu-L-Lys-D-Ala-D-Ala). ATP + UDP-N-acetylmuramoyl-L-alanyl-gamma-D-glutamyl-L-lysine + D-Alanyl-D-alanine <=> ADP + Orthophosphate + UDPMurNAc(oyl-L-Ala-D-gamma-Glu-L-Lys-D-Ala-D-Ala) (R04573, EC 6.3.2.10). Catalysed by UDP-N-acetylmuramoyl-tripeptide--D-alanyl-D-alanine ligase: BFN03_09525.
UDPMurNAc(oyl-L-Ala-D-gamma-Glu-L-Lys-D-Ala-D-Ala) + di-trans,poly-cis-Undecaprenyl phosphate => MurAc(oyl-L-Ala-D-gamma-Glu-L-Lys-D-Ala-D-Ala)-diphospho-undecaprenol. UDPMurNAc(oyl-L-Ala-D-gamma-Glu-L-Lys-D-Ala-D-Ala) + di-trans,poly-cis-Undecaprenyl phosphate <=> UMP + MurAc(oyl-L-Ala-D-gamma-Glu-L-Lys-D-Ala-D-Ala)-diphospho-undecaprenol (R05629, EC 2.7.8.13). Catalysed by phospho-N-acetylmuramoyl-pentapeptide-transferase: BFN03_09520.
MurAc(oyl-L-Ala-D-gamma-Glu-L-Lys-D-Ala-D-Ala)-diphospho-undecaprenol => Undecaprenyl-diphospho-N-acetylmuramoyl-(N-acetylglucosamine)-L-alanyl-gamma-D-glutamyl-L-lysyl-D-alanyl-D-alanine. MurAc(oyl-L-Ala-D-gamma-Glu-L-Lys-D-Ala-D-Ala)-diphospho-undecaprenol + UDP-N-acetyl-alpha-D-glucosamine <=> Undecaprenyl-diphospho-N-acetylmuramoyl-(N-acetylglucosamine)-L-alanyl-gamma-D-glutamyl-L-lysyl-D-alanyl-D-alanine + UDP (R05662, EC 2.4.1.227). Catalysed by UDP-N-acetylglucosamine--N-acetylmuramyl-(pentapeptide) pyrophosphoryl-undecaprenol N-acetylglucosamine transferase: BFN03_09505.
Undecaprenyl-diphospho-N-acetylmuramoyl-(N-acetylglucosamine)-L-alanyl-gamma-D-glutamyl-L-lysyl-D-alanyl-D-alanine => Undecaprenyl-diphospho-N-acetylmuramoyl-(N-acetylglucosamine)-L-alanyl-D-isoglutaminyl-L-lysyl-D-alanyl-D-alanine. ATP + Undecaprenyl-diphospho-N-acetylmuramoyl-(N-acetylglucosamine)-L-alanyl-gamma-D-glutamyl-L-lysyl-D-alanyl-D-alanine + Ammonia <=> ADP + Orthophosphate + Undecaprenyl-diphospho-N-acetylmuramoyl-(N-acetylglucosamine)-L-alanyl-D-isoglutaminyl-L-lysyl-D-alanyl-D-alanine (R05030, EC 6.3.5.13). Catalysed by lipid II isoglutaminyl synthase (glutamine-hydrolysing): BFN03_16425; lipid II isoglutaminyl synthase (glutamine-hydrolysing): BFN03_16420.
UDP-N-acetylmuramoyl-L-alanyl-D-glutamate => UDP-N-acetylmuramoyl-L-alanyl-gamma-D-glutamyl-meso-2,6-diaminopimelate. ATP + UDP-N-acetylmuramoyl-L-alanyl-D-glutamate + meso-2,6-Diaminoheptanedioate <=> ADP + Orthophosphate + UDP-N-acetylmuramoyl-L-alanyl-gamma-D-glutamyl-meso-2,6-diaminopimelate (R02788, EC 6.3.2.13). Catalysed by UDP-N-acetylmuramoyl-L-alanyl-D-glutamate--2,6-diaminopimelate ligase: BFN03_09530.
UDP-N-acetylmuramoyl-L-alanyl-gamma-D-glutamyl-meso-2,6-diaminopimelate + D-Alanyl-D-alanine => UDP-N-acetylmuramoyl-L-alanyl-D-glutamyl-6-carboxy-L-lysyl-D-alanyl-D-alanine. ATP + UDP-N-acetylmuramoyl-L-alanyl-gamma-D-glutamyl-meso-2,6-diaminopimelate + D-Alanyl-D-alanine <=> ADP + Orthophosphate + UDP-N-acetylmuramoyl-L-alanyl-D-glutamyl-6-carboxy-L-lysyl-D-alanyl-D-alanine (R04617, EC 6.3.2.10). Catalysed by UDP-N-acetylmuramoyl-tripeptide--D-alanyl-D-alanine ligase: BFN03_09525.
UDP-N-acetylmuramoyl-L-alanyl-D-glutamyl-6-carboxy-L-lysyl-D-alanyl-D-alanine + di-trans,poly-cis-Undecaprenyl phosphate => Undecaprenyl-diphospho-N-acetylmuramoyl-L-alanyl-D-glutamyl-meso-2,6-diaminopimeloyl-D-alanyl-D-alanine. UDP-N-acetylmuramoyl-L-alanyl-D-glutamyl-6-carboxy-L-lysyl-D-alanyl-D-alanine + di-trans,poly-cis-Undecaprenyl phosphate <=> UMP + Undecaprenyl-diphospho-N-acetylmuramoyl-L-alanyl-D-glutamyl-meso-2,6-diaminopimeloyl-D-alanyl-D-alanine (R05630, EC 2.7.8.13). Catalysed by phospho-N-acetylmuramoyl-pentapeptide-transferase: BFN03_09520.
Undecaprenyl-diphospho-N-acetylmuramoyl-L-alanyl-D-glutamyl-meso-2,6-diaminopimeloyl-D-alanyl-D-alanine => Undecaprenyl-diphospho-N-acetylmuramoyl-(N-acetylglucosamine)-L-alanyl-D-glutamyl-meso-2,6-diaminopimeloyl-D-alanyl-D-alanine. Undecaprenyl-diphospho-N-acetylmuramoyl-L-alanyl-D-glutamyl-meso-2,6-diaminopimeloyl-D-alanyl-D-alanine + UDP-N-acetyl-alpha-D-glucosamine <=> Undecaprenyl-diphospho-N-acetylmuramoyl-(N-acetylglucosamine)-L-alanyl-D-glutamyl-meso-2,6-diaminopimeloyl-D-alanyl-D-alanine + UDP (R05032, EC 2.4.1.227). Catalysed by UDP-N-acetylglucosamine--N-acetylmuramyl-(pentapeptide) pyrophosphoryl-undecaprenol N-acetylglucosamine transferase: BFN03_09505.
UDP-N-acetyl-3-(1-carboxyvinyl)-D-glucosamine => UDP-N-acetylmuramate. UDP-N-acetylmuramate + NADP+ <=> UDP-N-acetyl-3-(1-carboxyvinyl)-D-glucosamine + NADPH + H+ (R03192, EC 1.3.1.98). Catalysed by UDP-N-acetylmuramate dehydrogenase: BFN03_12825.
D-Alanine <=> D-Alanyl-D-alanine. ATP + 2 D-Alanine <=> ADP + Orthophosphate + D-Alanyl-D-alanine (R01150, EC 6.3.2.4). Catalysed by D-alanine-D-alanine ligase: BFN03_05445.
trans,trans-Farnesyl diphosphate => di-trans,poly-cis-Undecaprenyl diphosphate. trans,trans-Farnesyl diphosphate + 8 Isopentenyl diphosphate <=> di-trans,poly-cis-Undecaprenyl diphosphate + 8 Diphosphate (R06447, EC 2.5.1.31). Catalysed by undecaprenyl diphosphate synthase: BFN03_10290.
di-trans,poly-cis-Undecaprenyl diphosphate => di-trans,poly-cis-Undecaprenyl phosphate. di-trans,poly-cis-Undecaprenyl diphosphate + H2O <=> di-trans,poly-cis-Undecaprenyl phosphate + Orthophosphate (R05627, EC 3.6.1.27). Catalysed by undecaprenyl-diphosphatase: BFN03_08510.

Other genes on the map:
BFN03_09535: cell division protein FtsI [K03587; EC 3.4.16.4]
BFN03_17795: penicillin-binding protein [K05364]
BFN03_04020: penicillin-binding protein [K07258; EC 3.4.16.4]
BFN03_15705: D-alanyl-D-alanine carboxypeptidase/D-alanyl-D-alanine-endopeptidase [K07259; EC 3.4.16.4, 3.4.21.-]

This pathway is Peptidoglycan biosynthesis - Rhodococcus sp. WMMA185.
KEGG pathway rhw00550
Class: Metabolism > Glycan biosynthesis and metabolism

Peptidoglycan is a macromolecule made of long aminosugar strands cross-linked by short peptides. It forms the cell wall in bacteria surrounding the cytoplasmic membrane. The glycan strands are typically comprised of repeating N-acetylglucosamine (GlcNAc) and N-acetylmuramic acid (MurNAc) disaccharides. Each MurNAc is linked to a peptide of three to five amino acid residues. Disaccharide subunits are first assembled on the cytoplasmic side of the bacterial membrane on a polyisoprenoid anchor (lipid I and II). Polymerization of disaccharide subunits by transglycosylases and cross-linking of glycan strands by transpeptidases occur on the other side of the membrane. Bacterial cell wall biosynthesis inhibitors form a major class of antibiotics.
